Lactobacillus brevis strain BSO 310 (Tjmoutinho/Lactobacillus): Histidine metabolism
Organism: Levilactobacillus brevis
4 reactions and 4 genes.
The model file names no subsystems; reactions are grouped by the subsystem or pathway that their identifiers have in BiGG, VMH, KEGG or MetaCyc, so a group may be only a fragment of its pathway.

1. beta-Alanyl-N(pai)-methyl-L-histidine hydrolase, EC 3.4.13.20, 3.4.13.5
   H2O + Anserine <-> beta-Alanine + 1-Methylhistidine  (cytosol)
   Genes: 1580__SBML_DOTZSBML_DOT__peg_._164

2. N-Formyl-L-aspartate amidohydrolase, EC 3.5.1.15, 3.5.1.8
   H2O + N-Formyl-L-aspartate <-> L-Aspartate + Formate  (cytosol)
   Genes: 1580__SBML_DOTZSBML_DOT__peg_._1907

3. Imidazole acetaldehyde:NAD+ oxidoreductase, EC 1.2.1.3
   H2O + NAD + Imidazole acetaldehyde -> NADH + 2 H+ + 4-Imidazoleacetate  (cytosol)
   Genes: 1580__SBML_DOTZSBML_DOT__peg_._1848

4. 5-Formiminotetrahydrofolate:L-glutamate N-formiminotransferase, EC 2.1.2.5
   L-Glutamate + 5-Formiminotetrahydrofolate <-> Tetrahydrofolate + N-Formimino-L-glutamate  (cytosol)
   Genes: 1580__SBML_DOTZSBML_DOT__peg_._1542

Genes: 1580__SBML_DOTZSBML_DOT__peg_._164, 1580__SBML_DOTZSBML_DOT__peg_._1907, 1580__SBML_DOTZSBML_DOT__peg_._1848, 1580__SBML_DOTZSBML_DOT__peg_._1542